PlantCoreMetabolism v1.3.0 (cropsinsilico/tissue-specific-FBA-models): glycinebiosynthesisI
Organism: an organism or community that the file does not name
3 reactions and 19 genes.

reaction | equation | compartment | EC | gene rule | PMID
GLYOHMETRANS-RXN:NIL | L-Serine + Tetrahydrofolate <-> Glycine + H2O + METHYLENE-THF | cytoplasm | 2.1.2.1 | Glyma.15G090000 or Glyma.15G089900 or Glyma.08G187800 or Glyma.12G170300 or Glyma.13G222300 or Glyma.04G254300 or Glyma.12G159200 or Glyma.09G202000 or Glyma.08G274400 or Glyma.16G108100 or Glyma.14G184500 or Glyma.06G107800 or Glyma.02G217100 or Glyma.13G084900 or Glyma.18G150000 or Glyma.13G077700 or Glyma.03G112900 or Glyma.05G152100 or Glyma.08G108900 | -
GLYOHMETRANS-RXN:NIL | L-Serine + Tetrahydrofolate <-> METHYLENE-THF + Glycine + H2O | mitochondrion | 2.1.2.1 | Glyma.15G090000 or Glyma.15G089900 or Glyma.08G187800 or Glyma.12G170300 or Glyma.13G222300 or Glyma.04G254300 or Glyma.12G159200 or Glyma.09G202000 or Glyma.08G274400 or Glyma.16G108100 or Glyma.14G184500 or Glyma.06G107800 or Glyma.02G217100 or Glyma.13G084900 or Glyma.18G150000 or Glyma.13G077700 or Glyma.03G112900 or Glyma.05G152100 or Glyma.08G108900 | -
GLYOHMETRANS-RXN:NIL | L-Serine + Tetrahydrofolate <-> METHYLENE-THF + H2O + Glycine | plastid | 2.1.2.1 | Glyma.15G090000 or Glyma.15G089900 or Glyma.08G187800 or Glyma.12G170300 or Glyma.13G222300 or Glyma.04G254300 or Glyma.12G159200 or Glyma.09G202000 or Glyma.08G274400 or Glyma.16G108100 or Glyma.14G184500 or Glyma.06G107800 or Glyma.02G217100 or Glyma.13G084900 or Glyma.18G150000 or Glyma.13G077700 or Glyma.03G112900 or Glyma.05G152100 or Glyma.08G108900 | -

Genes: Glyma.15G090000, Glyma.15G089900, Glyma.08G187800, Glyma.12G170300, Glyma.13G222300, Glyma.04G254300, Glyma.12G159200, Glyma.09G202000, Glyma.08G274400, Glyma.16G108100, Glyma.14G184500, Glyma.06G107800, Glyma.02G217100, Glyma.13G084900, Glyma.18G150000, Glyma.13G077700, Glyma.03G112900, Glyma.05G152100, Glyma.08G108900